One subsystem of GCA_000828055.2 (dienerlab/2026_strain_course), a genome-scale metabolic model of an organism or community that the file does not name: 3 reactions and 1 gene.

- H+ + NADPH + trdox → NADP + trdrd in the cytosol. NADPH:oxidized-thioredoxin oxidoreductase (EC 1.8.1.9), encoded by CP010523_2_3453.
- NADPH + S-Glutathionyl-L-cysteine → GSH + NADP + L-Cysteine in the cytosol. L-cysteine,glutathione:NADP+ oxidoreductase (disulfide-forming) (EC 1.8.1.9), encoded by CP010523_2_3453.
- 2 H+ + 2 NADPH + Methylselenic acid → 2 H2O + 2 NADP + Methaneselenol in the cytosol. methaneselenol:NADP+ oxidoreductase (EC 1.8.1.9), encoded by CP010523_2_3453.

Subsystem: thioredoxin pathway